Nucleotide metabolism - Geminocystis sp. NIES-3708
KEGG pathway gee01232
Organism: Geminocystis sp. NIES-3708 (Prokaryotes > Bacteria > Cyanobacteriota > Geminocystis)
The steps and any description are KEGG's general ones. This genome's genes are matched to them by orthology.
Class: Pathway map

## Deoxyribonucleotide biosynthesis, ADP/GDP/CDP/UDP => dATP/dGTP/dCTP/dUTP (module M00053, complete in this genome)
1) ADP => dADP. dADP + Thioredoxin disulfide + H2O <=> Thioredoxin + ADP (R02017, EC 1.17.4.1). Catalysed by ribonucleoside-diphosphate reductase alpha chain: GM3708_312; ribonucleoside-diphosphate reductase beta chain: GM3708_487.
2) dADP <=> dATP. ATP + dADP <=> ADP + dATP (R01137, EC 2.7.4.6). Catalysed by nucleoside-diphosphate kinase: GM3708_3291.
3) New starting compound: GDP => dGDP. dGDP + Thioredoxin disulfide + H2O <=> GDP + Thioredoxin (R02019, EC 1.17.4.1). Catalysed by ribonucleoside-diphosphate reductase alpha chain: GM3708_312; ribonucleoside-diphosphate reductase beta chain: GM3708_487.
4) dGDP <=> dGTP. ATP + dGDP <=> ADP + dGTP (R01857, EC 2.7.4.6). Catalysed by nucleoside-diphosphate kinase: GM3708_3291.
5) New starting compound: CDP => dCDP. dCDP + Thioredoxin disulfide + H2O <=> Thioredoxin + CDP (R02024, EC 1.17.4.1). Catalysed by ribonucleoside-diphosphate reductase alpha chain: GM3708_312; ribonucleoside-diphosphate reductase beta chain: GM3708_487.
6) dCDP <=> dCTP. ATP + dCDP <=> ADP + dCTP (R02326, EC 2.7.4.6). Catalysed by nucleoside-diphosphate kinase: GM3708_3291.
7) New starting compound: UDP <=> dUDP. dUDP + Thioredoxin disulfide + H2O <=> Thioredoxin + UDP (R02018, EC 1.17.4.1). Catalysed by ribonucleoside-diphosphate reductase alpha chain: GM3708_312; ribonucleoside-diphosphate reductase beta chain: GM3708_487.
8) dUDP <=> dUTP. ATP + dUDP <=> ADP + dUTP (R02331, EC 2.7.4.6). Catalysed by nucleoside-diphosphate kinase: GM3708_3291.

## Guanine ribonucleotide biosynthesis, IMP => GDP,GTP (module M00050, complete in this genome)
1) IMP => Xanthosine 5'-phosphate. IMP + NAD+ + H2O <=> Xanthosine 5'-phosphate + NADH + H+ (R01130, EC 1.1.1.205). Catalysed by IMP dehydrogenase: GM3708_1627.
2) Xanthosine 5'-phosphate => GMP. ATP + Xanthosine 5'-phosphate + Ammonia <=> AMP + Diphosphate + GMP (R01230, EC 6.3.5.2). Catalysed by GMP synthase (glutamine-hydrolysing): GM3708_770. Alternatively: ATP + Xanthosine 5'-phosphate + L-Glutamine + H2O <=> AMP + Diphosphate + GMP + L-Glutamate (R01231, EC 6.3.5.2). Catalysed by GMP synthase (glutamine-hydrolysing): GM3708_770.
3) GMP <=> GDP. ATP + GMP <=> ADP + GDP (R00332, EC 2.7.4.8). Catalysed by guanylate kinase: GM3708_766.
4) GDP <=> GTP. ATP + GDP <=> ADP + GTP (R00330, EC 2.7.4.6). Catalysed by nucleoside-diphosphate kinase: GM3708_3291.

## Pyrimidine ribonucleotide biosynthesis, UMP => UDP/UTP,CDP/CTP (module M00052, complete in this genome)
1) UMP <=> UDP. ATP + UMP <=> ADP + UDP (R00158, EC 2.7.4.22). Catalysed by uridylate kinase: GM3708_2019.
2) UDP <=> UTP. ATP + UDP <=> ADP + UTP (R00156, EC 2.7.4.6). Catalysed by nucleoside-diphosphate kinase: GM3708_3291.
3) UTP => CTP. ATP + UTP + Ammonia <=> ADP + Orthophosphate + CTP (R00571, EC 6.3.4.2). Catalysed by CTP synthase: GM3708_523. Alternatively: ATP + UTP + L-Glutamine + H2O <=> ADP + Orthophosphate + CTP + L-Glutamate (R00573, EC 6.3.4.2). Catalysed by CTP synthase: GM3708_523.
4) CTP <=> CDP. ATP + CDP <=> ADP + CTP (R00570, EC 2.7.4.6). Catalysed by nucleoside-diphosphate kinase: GM3708_3291.

## Adenine ribonucleotide biosynthesis, IMP => ADP,ATP (module M00049, complete in this genome)
1) IMP => N6-(1,2-Dicarboxyethyl)-AMP. GTP + IMP + L-Aspartate <=> GDP + Orthophosphate + N6-(1,2-Dicarboxyethyl)-AMP (R01135, EC 6.3.4.4). Catalysed by adenylosuccinate synthase: GM3708_3108.
2) N6-(1,2-Dicarboxyethyl)-AMP => AMP. N6-(1,2-Dicarboxyethyl)-AMP <=> Fumarate + AMP (R01083, EC 4.3.2.2). Catalysed by adenylosuccinate lyase: GM3708_3441.
3) AMP <=> ADP. ATP + AMP <=> 2 ADP (R00127, EC 2.7.4.3). Catalysed by adenylate kinase: GM3708_1393, GM3708_735.
4) ADP <=> ATP. ATP + NDP <=> ADP + Nucleoside triphosphate (R00331, EC 2.7.4.6). Catalysed by nucleoside-diphosphate kinase: GM3708_3291.

## Pyrimidine deoxyribonucleotide biosynthesis, UDP => dTTP (module M00938, partly present)
1) UDP <=> dUDP. Reaction R02018 (GM3708_312, GM3708_487), as in step 7 of module M00053.
2) dUDP <=> dUTP. Reaction R02331 (GM3708_3291), as in step 8 of module M00053.
3) dUTP => dUMP. Reaction R02100. No gene is listed for this step.
4) dUMP => dTMP. 5,10-Methylenetetrahydrofolate + dUMP + NADPH + H+ <=> Tetrahydrofolate + dTMP + NADP+ (R06613, EC 2.1.1.148). Catalysed by thymidylate synthase (FAD): GM3708_859.
5) dTMP => dTDP. ATP + dTMP <=> ADP + dTDP (R02094, EC 2.7.4.9). Catalysed by dTMP kinase: GM3708_1252.
6) dTDP <=> dTTP. ATP + dTDP <=> ADP + dTTP (R02093, EC 2.7.4.6). Catalysed by nucleoside-diphosphate kinase: GM3708_3291.

## Adenine ribonucleotide degradation, AMP => Urate (module M00958, partly present)
1) AMP => IMP. Reaction R00181. No gene is listed for this step.
2) IMP => Inosine. IMP + H2O <=> Inosine + Orthophosphate (R01126, EC 3.1.3.5). Catalysed by 5'/3'-nucleotidase: GM3708_1821; 2',3'-cyclic-nucleotide 2'-phosphodiesterase / 3'-nucleotidase / 5'-nucleotidase: GM3708_2048.
3) From the substrate of step 1: AMP => Adenosine. AMP + H2O <=> Adenosine + Orthophosphate (R00183, EC 3.1.3.5). Catalysed by 5'/3'-nucleotidase: GM3708_1821; 2',3'-cyclic-nucleotide 2'-phosphodiesterase / 3'-nucleotidase / 5'-nucleotidase: GM3708_2048.
4) Adenosine => Inosine. Adenosine + H2O <=> Inosine + Ammonia (R01560, EC 3.5.4.4). Catalysed by purine-nucleoside/S-methyl-5'-thioadenosine phosphorylase / adenosine deaminase: GM3708_2817.
5) Inosine <=> Hypoxanthine. Inosine + Orthophosphate <=> Hypoxanthine + alpha-D-Ribose 1-phosphate (R01863, EC 2.4.2.1). Catalysed by purine-nucleoside/S-methyl-5'-thioadenosine phosphorylase / adenosine deaminase: GM3708_2817.
6) Hypoxanthine => Xanthine. Reaction R01768 or R01769. No gene is listed for this step.
7) Xanthine => Urate. Reaction R02103 or R02107. No gene is listed for this step.

## Guanine ribonucleotide degradation, GMP => Urate (module M00959, partly present)
1) GMP => Guanosine. GMP + H2O <=> Guanosine + Orthophosphate (R01227, EC 3.1.3.5). Catalysed by 5'/3'-nucleotidase: GM3708_1821; 2',3'-cyclic-nucleotide 2'-phosphodiesterase / 3'-nucleotidase / 5'-nucleotidase: GM3708_2048.
2) Guanosine <=> Guanine. Guanosine + Orthophosphate <=> Guanine + alpha-D-Ribose 1-phosphate (R02147, EC 2.4.2.1). Catalysed by purine-nucleoside/S-methyl-5'-thioadenosine phosphorylase / adenosine deaminase: GM3708_2817.
3) Guanine => Xanthine. Guanine + H2O <=> Xanthine + Ammonia (R01676, EC 3.5.4.3). Catalysed by guanine deaminase: GM3708_1437.
4) Xanthine => Urate. Reaction R02103 or R02107. No gene is listed for this step.

## Further reactions
  Adenine <=> AMP. AMP + Diphosphate <=> Adenine + 5-Phospho-alpha-D-ribose 1-diphosphate (R00190, EC 2.4.2.7). Catalysed by adenine phosphoribosyltransferase: GM3708_2046.
  dGTP => Deoxyguanosine. dGTP + H2O <=> Deoxyguanosine + Triphosphate (R01856, EC 3.1.5.1). Catalysed by dGTPase: GM3708_3545.
  dGMP => Deoxyguanosine. dGMP + H2O <=> Deoxyguanosine + Orthophosphate (R01968, EC 3.1.3.5). Catalysed by 5'/3'-nucleotidase: GM3708_1821; 2',3'-cyclic-nucleotide 2'-phosphodiesterase / 3'-nucleotidase / 5'-nucleotidase: GM3708_2048.
  dGMP <=> dGDP. ATP + dGMP <=> ADP + dGDP (R02090, EC 2.7.4.8). Catalysed by guanylate kinase: GM3708_766.
  Cytosine => Uracil. Cytosine + H2O <=> Uracil + Ammonia (R00974, EC 3.5.4.1). Catalysed by cytosine/creatinine deaminase: GM3708_297.
  Uracil => UMP. UMP + Diphosphate <=> Uracil + 5-Phospho-alpha-D-ribose 1-diphosphate (R00966, EC 2.4.2.9). Catalysed by uracil phosphoribosyltransferase: GM3708_675; pyrimidine operon attenuation protein / uracil phosphoribosyltransferase: GM3708_658.
  UMP => Uridine. UMP + H2O <=> Uridine + Orthophosphate (R00963, EC 3.1.3.5). Catalysed by 5'/3'-nucleotidase: GM3708_1821; 2',3'-cyclic-nucleotide 2'-phosphodiesterase / 3'-nucleotidase / 5'-nucleotidase: GM3708_2048.
  CMP => Cytidine. CMP + H2O <=> Cytidine + Orthophosphate (R00511, EC 3.1.3.5). Catalysed by 5'/3'-nucleotidase: GM3708_1821; 2',3'-cyclic-nucleotide 2'-phosphodiesterase / 3'-nucleotidase / 5'-nucleotidase: GM3708_2048.
  CMP <=> CDP. ATP + CMP <=> ADP + CDP (R00512, EC 2.7.4.25). Catalysed by pantoate ligase / CMP/dCMP kinase: GM3708_80.
  dCMP => dUMP. dCMP + H2O <=> dUMP + Ammonia (R01663, EC 3.5.4.12). Catalysed by dCMP deaminase: GM3708_3240.
  dUMP => dUDP. ATP + dUMP <=> ADP + dUDP (R02098, EC 2.7.4.9). Catalysed by dTMP kinase: GM3708_1252.
  dUMP => Deoxyuridine. dUMP + H2O <=> Deoxyuridine + Orthophosphate (R02102, EC 3.1.3.5). Catalysed by 5'/3'-nucleotidase: GM3708_1821; 2',3'-cyclic-nucleotide 2'-phosphodiesterase / 3'-nucleotidase / 5'-nucleotidase: GM3708_2048.
  dCMP => Deoxycytidine. dCMP + H2O <=> Deoxycytidine + Orthophosphate (R01664, EC 3.1.3.5). Catalysed by 5'/3'-nucleotidase: GM3708_1821; 2',3'-cyclic-nucleotide 2'-phosphodiesterase / 3'-nucleotidase / 5'-nucleotidase: GM3708_2048.
  dCMP <=> dCDP. ATP + dCMP <=> ADP + dCDP (R01665, EC 2.7.4.25). Catalysed by pantoate ligase / CMP/dCMP kinase: GM3708_80.
  dTMP => Thymidine. dTMP + H2O <=> Thymidine + Orthophosphate (R01569, EC 3.1.3.5). Catalysed by 5'/3'-nucleotidase: GM3708_1821; 2',3'-cyclic-nucleotide 2'-phosphodiesterase / 3'-nucleotidase / 5'-nucleotidase: GM3708_2048.
  dTTP => dTMP. dTTP + H2O <=> dTMP + Diphosphate (R11323, EC 3.6.1.-). Catalysed by nucleoside triphosphate pyrophosphatase: GM3708_640.
  Adenosine <=> Adenine. Adenosine + Orthophosphate <=> Adenine + alpha-D-Ribose 1-phosphate (R01561, EC 2.4.2.1). Catalysed by purine-nucleoside/S-methyl-5'-thioadenosine phosphorylase / adenosine deaminase: GM3708_2817.
  Xanthosine 5'-phosphate => Xanthosine. Xanthosine 5'-phosphate + H2O <=> Xanthosine + Orthophosphate (R02719, EC 3.1.3.5). Catalysed by 5'/3'-nucleotidase: GM3708_1821; 2',3'-cyclic-nucleotide 2'-phosphodiesterase / 3'-nucleotidase / 5'-nucleotidase: GM3708_2048.
  UTP => UMP. UTP + H2O <=> UMP + Diphosphate (R00662, EC 3.6.1.-). Catalysed by nucleoside triphosphate pyrophosphatase: GM3708_640.
  CTP => CMP. CTP + H2O <=> CMP + Diphosphate (R00515, EC 3.6.1.-). Catalysed by nucleoside triphosphate pyrophosphatase: GM3708_640.
  XTP => Xanthosine 5'-phosphate. XTP + H2O <=> Xanthosine 5'-phosphate + Diphosphate (R02720, EC 3.6.1.66). Catalysed by XTP/dITP diphosphohydrolase: GM3708_1526.
  dIDP <=> dITP. ATP + dIDP <=> ADP + dITP (R03530, EC 2.7.4.6). Catalysed by nucleoside-diphosphate kinase: GM3708_3291.
  dITP => 2'-Deoxyinosine 5'-phosphate. dITP + H2O <=> 2'-Deoxyinosine 5'-phosphate + Diphosphate (R03531, EC 3.6.1.66). Catalysed by XTP/dITP diphosphohydrolase: GM3708_1526.
  2'-Deoxyinosine 5'-phosphate => Deoxyinosine. 2'-Deoxyinosine 5'-phosphate + H2O <=> Deoxyinosine + Orthophosphate (R12958, EC 3.1.3.5). Catalysed by 5'/3'-nucleotidase: GM3708_1821; 2',3'-cyclic-nucleotide 2'-phosphodiesterase / 3'-nucleotidase / 5'-nucleotidase: GM3708_2048.
  IDP <=> ITP. ATP + IDP <=> ADP + ITP (R00722, EC 2.7.4.6). Catalysed by nucleoside-diphosphate kinase: GM3708_3291.
  dAMP <=> dADP. ATP + dAMP <=> ADP + dADP (R01547, EC 2.7.4.3). Catalysed by adenylate kinase: GM3708_1393, GM3708_735.
  dAMP => Deoxyadenosine. dAMP + H2O <=> Deoxyadenosine + Orthophosphate (R02088, EC 3.1.3.5). Catalysed by 5'/3'-nucleotidase: GM3708_1821; 2',3'-cyclic-nucleotide 2'-phosphodiesterase / 3'-nucleotidase / 5'-nucleotidase: GM3708_2048.

## Modules complete in this genome
  Adenine ribonucleotide biosynthesis, IMP => ADP,ATP (M00049)
  Guanine ribonucleotide biosynthesis, IMP => GDP,GTP (M00050)
  Pyrimidine ribonucleotide biosynthesis, UMP => UDP/UTP,CDP/CTP (M00052)
  Deoxyribonucleotide biosynthesis, ADP/GDP/CDP/UDP => dATP/dGTP/dCTP/dUTP (M00053)
